Cysteine and methionine metabolism - Alteromonas mediterranea U4
KEGG pathway amal00270
Organism: Alteromonas mediterranea U4 (Prokaryotes > Bacteria > other Gammaproteobacteria > Alteromonas)
Derived from the reference map by orthology, which does not show that the pathway is active here.
Class: Metabolism > Amino acid metabolism

Cysteine and methionine are sulfur-containing amino acids. Cysteine is synthesized from serine through different pathways in different organism groups. In bacteria and plants, cysteine is converted from serine (via acetylserine) by transfer of hydrogen sulfide. In animals, methionine-derived homocysteine is used as sulfur source and its condensation product with serine (cystathionine) is converted to cysteine. Cysteine is metabolized to pyruvate in multiple routes. Methionine is an essential amino acid, which animals cannot synthesize. In bacteria and plants, methionine is synthesized from aspartate. S-Adenosylmethionine (SAM), synthesized from methionine and ATP, is a methyl group donor in many important transfer reactions including DNA methylation for regulation of gene expression. SAM may also be used to regenerate methionine in the methionine salvage pathway.

Cysteine biosynthesis, serine => cysteine (module M00021, complete in this genome)
(1) L-Serine <=> O-Acetyl-L-serine. L-Serine + Acetyl-CoA <=> O-Acetyl-L-serine + CoA (R00586, EC 2.3.1.30). Catalysed by serine O-acetyltransferase: I607_00925, I607_13055.
(2) O-Acetyl-L-serine + Hydrogen sulfide => L-Cysteine. O-Acetyl-L-serine + Hydrogen sulfide <=> L-Cysteine + Acetate (R00897, EC 2.5.1.47). Catalysed by cysteine synthase: I607_05565, I607_10690.

Methionine biosynthesis, aspartate => homoserine => methionine (module M00017, partly present)
(1) L-Aspartate => 4-Phospho-L-aspartate. ATP + L-Aspartate <=> ADP + 4-Phospho-L-aspartate (R00480, EC 2.7.2.4). Catalysed by aspartate kinase: I607_03560; bifunctional aspartokinase / homoserine dehydrogenase 1: thrA (I607_14720).
(2) 4-Phospho-L-aspartate => L-Aspartate 4-semialdehyde. L-Aspartate 4-semialdehyde + Orthophosphate + NADP+ <=> 4-Phospho-L-aspartate + NADPH + H+ (R02291, EC 1.2.1.11). Catalysed by aspartate-semialdehyde dehydrogenase: I607_06260, I607_11940.
(3) L-Aspartate 4-semialdehyde <=> L-Homoserine. L-Homoserine + NAD+ <=> L-Aspartate 4-semialdehyde + NADH + H+ (R01773, EC 1.1.1.3). Catalysed by bifunctional aspartokinase / homoserine dehydrogenase 1: thrA. Alternatively: L-Homoserine + NADP+ <=> L-Aspartate 4-semialdehyde + NADPH + H+ (R01775, EC 1.1.1.3). Catalysed by bifunctional aspartokinase / homoserine dehydrogenase 1: thrA.
(4) L-Homoserine <=> O-Succinyl-L-homoserine. Succinyl-CoA + L-Homoserine <=> CoA + O-Succinyl-L-homoserine (R01777, EC 2.3.1.46). Catalysed by homoserine O-acetyltransferase/O-succinyltransferase: I607_06695; homoserine O-succinyltransferase/O-acetyltransferase: I607_05185.
(5) O-Succinyl-L-homoserine => L-Cystathionine. Reaction R03260. No gene is listed for this step.
(6) From the product of step 3: L-Homoserine => O-Phospho-L-homoserine. ATP + L-Homoserine <=> ADP + O-Phospho-L-homoserine (R01771, EC 2.7.1.39). Catalysed by homoserine kinase: I607_14715.
(7) O-Phospho-L-homoserine => L-Cystathionine. Reaction R13363. No gene is listed for this step.
(8) L-Cystathionine => L-Homocysteine. L-Cystathionine + H2O <=> L-Homocysteine + Ammonia + Pyruvate (R01286, EC 4.4.1.13). Catalysed by cysteine-S-conjugate beta-lyase: I607_10305, I607_15175.
(9) L-Homocysteine => L-Methionine. 5-Methyltetrahydrofolate + L-Homocysteine <=> Tetrahydrofolate + L-Methionine (R00946, EC 2.1.1.13). Catalysed by 5-methyltetrahydrofolate--homocysteine methyltransferase: I607_05195. Alternatively: 5-Methyltetrahydropteroyltri-L-glutamate + L-Homocysteine <=> Tetrahydropteroyltri-L-glutamate + L-Methionine (R04405, EC 2.1.1.14). Catalysed by 5-methyltetrahydropteroyltriglutamate--homocysteine methyltransferase: I607_11210.

Methionine degradation (module M00035, partly present)
(1) L-Methionine => S-Adenosyl-L-methionine. Orthophosphate + Diphosphate + S-Adenosyl-L-methionine <=> ATP + L-Methionine + H2O (R00177, EC 2.5.1.6). Catalysed by S-adenosylmethionine synthetase: I607_03960.
(2) S-Adenosyl-L-methionine => S-Adenosyl-L-homocysteine. Reaction R04858. No gene is listed for this step.
(3) S-Adenosyl-L-homocysteine => L-Homocysteine. S-Adenosyl-L-homocysteine + H2O <=> Adenosine + L-Homocysteine (R00192, EC 3.13.2.1). Catalysed by adenosylhomocysteinase: I607_15535.
(4) L-Serine + L-Homocysteine => L-Cystathionine. Reaction R01290. No gene is listed for this step.

Further reactions
* 5'-Methylthioadenosine => 5-Methylthio-D-ribose. 5'-Methylthioadenosine + H2O <=> Adenine + 5-Methylthio-D-ribose (R01401, EC 3.2.2.9). Catalysed by adenosylhomocysteine nucleosidase: I607_03535, I607_11505, I607_15015.
* 5'-Methylthioadenosine => S-Methyl-5-thio-D-ribose 1-phosphate. 5'-Methylthioadenosine + Orthophosphate <=> Adenine + S-Methyl-5-thio-D-ribose 1-phosphate (R01402, EC 2.4.2.28). Catalysed by purine-nucleoside/S-methyl-5'-thioadenosine phosphorylase / adenosine deaminase: I607_12470.
* S-Adenosyl-L-homocysteine => S-Ribosyl-L-homocysteine. S-Adenosyl-L-homocysteine + H2O <=> S-Ribosyl-L-homocysteine + Adenine (R00194, EC 3.2.2.9). Catalysed by adenosylhomocysteine nucleosidase: I607_03535, I607_11505, I607_15015.
* Methanethiol => L-Methionine. O-Acetyl-L-homoserine + Methanethiol <=> L-Methionine + Acetate (R00651, EC 2.5.1.49). Catalysed by O-acetylhomoserine (thiol)-lyase: I607_10780, I607_15090.
* L-Homoserine => O-Acetyl-L-homoserine. Acetyl-CoA + L-Homoserine <=> CoA + O-Acetyl-L-homoserine (R01776, EC 2.3.1.31). Catalysed by homoserine O-acetyltransferase/O-succinyltransferase: I607_06695; homoserine O-succinyltransferase/O-acetyltransferase: I607_05185.
* O-Acetyl-L-homoserine => L-Homocysteine. O-Acetyl-L-homoserine + Hydrogen sulfide <=> L-Homocysteine + Acetate (R01287, EC 2.5.1.49). Catalysed by O-acetylhomoserine (thiol)-lyase: I607_10780, I607_15090.
* O-Acetyl-L-homoserine => L-Homocysteine. O-Acetyl-L-homoserine + Thiosulfate + Thioredoxin + H+ <=> L-Homocysteine + Sulfite + Thioredoxin disulfide + Acetate (R02026). Catalysed by O-acetylhomoserine (thiol)-lyase: I607_10780, I607_15090.
* 2-Oxobutanoate <=> (S)-2-Aminobutanoate. (S)-2-Aminobutanoate + 2-Oxoglutarate <=> 2-Oxobutanoate + L-Glutamate (R10991, EC 2.6.1.42). Catalysed by branched-chain amino acid aminotransferase: I607_01945.
* (S)-2-Aminobutanoate => gamma-L-Glutamyl-L-2-aminobutyrate. ATP + L-Glutamate + (S)-2-Aminobutanoate <=> ADP + Orthophosphate + gamma-L-Glutamyl-L-2-aminobutyrate (R10993, EC 6.3.2.2). Catalysed by glutamate---cysteine ligase: I607_05640.
* gamma-L-Glutamyl-L-2-aminobutyrate => Ophthalmate. ATP + gamma-L-Glutamyl-L-2-aminobutyrate + Glycine <=> ADP + Orthophosphate + Ophthalmate (R10994, EC 6.3.2.3). Catalysed by glutathione synthase: I607_14565.
* L-Cysteine <=> Pyruvate. L-Cysteine + H2O <=> Hydrogen sulfide + Pyruvate + Ammonia (R00782, EC 4.4.1.13). Catalysed by cysteine-S-conjugate beta-lyase: I607_10305, I607_15175.
* 3-Sulfino-L-alanine => 3-Sulfinylpyruvate. 3-Sulfino-L-alanine + 2-Oxoglutarate <=> 3-Sulfinylpyruvate + L-Glutamate (R02619, EC 2.6.1.1). Catalysed by aspartate aminotransferase: I607_10795.
* Mercaptopyruvate => Pyruvate. Mercaptopyruvate + Thioredoxin <=> Hydrogen sulfide + Pyruvate + Thioredoxin disulfide (R03105, EC 2.8.1.2). Catalysed by thiosulfate/3-mercaptopyruvate sulfurtransferase: I607_10195.
* L-Cysteine <=> Mercaptopyruvate. L-Cysteine + 2-Oxoglutarate <=> Mercaptopyruvate + Glutamate (R00896, EC 2.6.1.1). Catalysed by aspartate aminotransferase: I607_10795.
* L-Cysteate <=> 3-Sulfopyruvate. L-Cysteate + 2-Oxoglutarate <=> 3-Sulfopyruvate + L-Glutamate (R02433, EC 2.6.1.1). Catalysed by aspartate aminotransferase: I607_10795.
* L-Cysteine <=> D-Cysteine (R00903, EC 5.1.1.10). Catalysed by amino-acid racemase: I607_18705.
* L-Cystine => Thiocysteine. L-Cystine + H2O <=> Pyruvate + Ammonia + Thiocysteine (R02408, EC 4.4.1.13). Catalysed by cysteine-S-conjugate beta-lyase: I607_10305, I607_15175.
* L-Serine => Dehydroalanine. L-Serine <=> Dehydroalanine + H2O (R00590, EC 4.3.1.17). Catalysed by L-serine dehydratase: I607_09595.
* O-Phospho-L-serine <=> 3-Phosphonooxypyruvate. O-Phospho-L-serine + 2-Oxoglutarate <=> 3-Phosphonooxypyruvate + L-Glutamate (R04173, EC 2.6.1.52). Catalysed by phosphoserine aminotransferase: I607_10480.
* 3-Phosphonooxypyruvate <=> 3-Phospho-D-glycerate. 3-Phospho-D-glycerate + NAD+ <=> 3-Phosphonooxypyruvate + NADH + H+ (R01513, EC 1.1.1.95). Catalysed by D-3-phosphoglycerate dehydrogenase / 2-oxoglutarate reductase: I607_14230.
* O-Phospho-L-serine => L-Cysteine. O-Phospho-L-serine + Hydrogen sulfide <=> L-Cysteine + Orthophosphate (R07274, EC 2.5.1.47). Catalysed by cysteine synthase: I607_05565, I607_10690.
* L-Methionine S-oxide => L-Methionine. L-Methionine + Thioredoxin disulfide + H2O <=> L-Methionine S-oxide + Thioredoxin (R02025, EC 1.8.4.14). Catalysed by L-methionine (R)-S-oxide reductase: I607_09675.
* (2R)-3-Sulfolactate <=> 3-Sulfopyruvate. (2R)-3-Sulfolactate + NAD+ <=> 3-Sulfopyruvate + NADH + H+ (R07136, EC 1.1.1.37). Catalysed by malate dehydrogenase: I607_16440.

Compounds on the reference map, across all species
S-Adenosyl-L-methionine; S-Adenosyl-L-homocysteine; Pyruvate; L-Alanine; L-Aspartate; Glutathione; Sulfate; L-Serine; L-Methionine; Sulfite; L-Cysteine; 2-Oxobutanoate; L-Homocysteine; 5'-Methylthioadenosine; 3-Phospho-D-glycerate; L-Homoserine; Hydrogen sulfide; Methanethiol; L-Aspartate 4-semialdehyde; L-Cystine; L-Cysteate; 3-Sulfino-L-alanine; D-Cysteine; Mercaptopyruvate; O-Acetyl-L-serine; O-Phospho-L-serine; O-Acetyl-L-homoserine; O-Succinyl-L-homoserine; S-Adenosylmethioninamine; 4-Methylthio-2-oxobutanoic acid; 1-Aminocyclopropane-1-carboxylate; L-Homocystine; Thiocysteine; Dehydroalanine; L-Cystathionine; (S)-2-Aminobutanoate; L-Methionine S-oxide; 4-Phospho-L-aspartate; 5-Methylthio-D-ribose; N-Formylmethionine; 3-Phosphonooxypyruvate; S-Inosyl-L-homocysteine; S-Ribosyl-L-homocysteine; S-Methyl-5-thio-D-ribose 1-phosphate; S-Methyl-5-thio-D-ribulose 1-phosphate; Nicotianamine; Aminoacyl-L-methionine; S-Glutathionyl-L-cysteine; 3-Sulfinylpyruvate; 3-Sulfopyruvate; 3-Mercaptolactate; S-Sulfo-L-cysteine; Ethylene; 3-(Methylthio)propanoate; Sulfur dioxide; 1-Deoxy-D-xylulose 5-phosphate; HSO3-; (S)-3-Sulfolactate; (2R)-3-Sulfolactate; 1,2-Dihydroxy-5-(methylthio)pent-1-en-3-one; 2,3-Diketo-5-methylthiopentyl-1-phosphate; 2-Hydroxy-3-keto-5-methylthiopentenyl-1-phosphate; N-Acyl-L-homoserine lactone; 5'-S-Methyl-5'-thioinosine; gamma-L-Glutamyl-L-2-aminobutyrate; Ophthalmate; S-Methyl-1-thio-D-xylulose 5-phosphate

Modules complete in this genome
* Cysteine biosynthesis, serine => cysteine (M00021)

Related pathways
* Glycolysis / Gluconeogenesis; Alanine, aspartate and glutamate metabolism; Glycine, serine and threonine metabolism; Valine, leucine and isoleucine biosynthesis; Taurine and hypotaurine metabolism; Glutathione metabolism; Pyruvate metabolism; Propanoate metabolism; Pantothenate and CoA biosynthesis; Terpenoid backbone biosynthesis; Sulfur metabolism
